Metabolic pathways - Citrobacter arsenatis (part 4 of 10)
KEGG pathway cars01100
Organism: Citrobacter arsenatis (Prokaryotes > Bacteria > Enterobacteria > Citrobacter)
The steps and any description are KEGG's general ones. This genome's genes are matched to them by orthology.

[Tryptophan biosynthesis, chorismate => tryptophan (module M00023, complete in this genome)]
(3) N-(5-Phospho-D-ribosyl)anthranilate <=> 1-(2-Carboxyphenylamino)-1-deoxy-D-ribulose 5-phosphate (R03509, EC 5.3.1.24). Catalysed by indole-3-glycerol phosphate synthase / phosphoribosylanthranilate isomerase: trpF (E1B03_14370).
(4) 1-(2-Carboxyphenylamino)-1-deoxy-D-ribulose 5-phosphate <=> Indoleglycerol phosphate. 1-(2-Carboxyphenylamino)-1-deoxy-D-ribulose 5-phosphate <=> Indoleglycerol phosphate + CO2 + H2O (R03508, EC 4.1.1.48). Catalysed by indole-3-glycerol phosphate synthase / phosphoribosylanthranilate isomerase: trpF.
(5) Indoleglycerol phosphate <=> L-Tryptophan. L-Serine + Indoleglycerol phosphate <=> L-Tryptophan + D-Glyceraldehyde 3-phosphate + H2O (R02722, EC 4.2.1.20). Catalysed by tryptophan synthase alpha chain: trpA (E1B03_06065), trpA (E1B03_14380); tryptophan synthase beta chain: trpB (E1B03_06070), trpB (E1B03_14375).

[De novo pyrimidine biosynthesis, glutamine (+ PRPP) => UMP (module M00051, complete in this genome)]
(1) L-Glutamine <=> Carbamoyl phosphate. 2 ATP + L-Glutamine + HCO3- + H2O <=> 2 ADP + Orthophosphate + L-Glutamate + Carbamoyl phosphate (R00575, EC 6.3.5.5). Catalysed by carbamoyl-phosphate synthase large subunit: carB (E1B03_04710); carbamoyl-phosphate synthase small subunit: carA (E1B03_04705).
(2) Carbamoyl phosphate <=> N-Carbamoyl-L-aspartate. Carbamoyl phosphate + L-Aspartate <=> Orthophosphate + N-Carbamoyl-L-aspartate (R01397, EC 2.1.3.2). Catalysed by aspartate carbamoyltransferase catalytic subunit: pyrB (E1B03_03865); aspartate carbamoyltransferase regulatory subunit: pyrI (E1B03_03860).
(3) N-Carbamoyl-L-aspartate <=> (S)-Dihydroorotate. (S)-Dihydroorotate + H2O <=> N-Carbamoyl-L-aspartate (R01993, EC 3.5.2.3). Catalysed by dihydroorotase: E1B03_03790, pyrC (E1B03_10435).
(4) (S)-Dihydroorotate <=> Orotate. (S)-Dihydroorotate + Quinone <=> Orotate + Hydroquinone (R01868, EC 1.3.5.2). Catalysed by dihydroorotate dehydrogenase: pyrD (E1B03_04045), pyrD (E1B03_09830).
(5) Orotate + 5-Phospho-alpha-D-ribose 1-diphosphate <=> Orotidine 5'-phosphate. Orotidine 5'-phosphate + Diphosphate <=> Orotate + 5-Phospho-alpha-D-ribose 1-diphosphate (R01870, EC 2.4.2.10). Catalysed by orotate phosphoribosyltransferase: pyrE (E1B03_25665).
(6) Orotidine 5'-phosphate <=> UMP. Orotidine 5'-phosphate <=> UMP + CO2 (R00965, EC 4.1.1.23). Catalysed by orotidine-5'-phosphate decarboxylase: pyrF (E1B03_14275).

[Glyoxylate cycle (module M00012, complete in this genome)]
(1) Acetyl-CoA + Oxaloacetate <=> Citrate. Reaction R00351 (E1B03_08685, prpC), as in step 1 of module M00009.
(2) Citrate <=> cis-Aconitate. Reaction R01325 (E1B03_09020, acnA, acnB), as in step 2 of module M00009.
(3) cis-Aconitate <=> Isocitrate. Reaction R01900 (E1B03_09020, acnA, acnB), as in step 2 of module M00009.
(4) Isocitrate <=> Glyoxylate. Isocitrate <=> Succinate + Glyoxylate (R00479, EC 4.1.3.1). Catalysed by isocitrate/methylisocitrate lyase: aceA.
(5) Acetyl-CoA + Glyoxylate <=> (S)-Malate. (S)-Malate + CoA <=> Acetyl-CoA + H2O + Glyoxylate (R00472, EC 2.3.3.9). Catalysed by malate synthase: aceB (E1B03_02505).
(6) (S)-Malate <=> Oxaloacetate. Reaction R00342 (mdh), as in step 10 of module M00009.

[Und-P-alpha-L-Ara4N biosynthesis, UDP-Glc => UDP-L-Ara4FN => Und-P-alpha-L-Ara4N (module M00761, complete in this genome)]
(1) UDP-glucose <=> UDP-glucuronate. UDP-glucose + H2O + 2 NAD+ <=> UDP-glucuronate + 2 NADH + 2 H+ (R00286, EC 1.1.1.22). Catalysed by UDPglucose 6-dehydrogenase: E1B03_16935.
(2) UDP-glucuronate <=> UDP-L-Ara4O. UDP-glucuronate + NAD+ <=> UDP-L-Ara4O + CO2 + NADH + H+ (R07658, EC 1.1.1.305). Catalysed by UDP-4-amino-4-deoxy-L-arabinose formyltransferase / UDP-glucuronic acid dehydrogenase (UDP-4-keto-hexauronic acid decarboxylating): arnA (E1B03_18230).
(3) UDP-L-Ara4O <=> UDP-L-Ara4N. UDP-L-Ara4O + L-Glutamate <=> UDP-L-Ara4N + 2-Oxoglutarate (R07659, EC 2.6.1.87). Catalysed by UDP-4-amino-4-deoxy-L-arabinose-oxoglutarate aminotransferase: arnB (E1B03_18220).
(4) UDP-L-Ara4N <=> UDP-L-Ara4FN. 10-Formyltetrahydrofolate + UDP-L-Ara4N <=> Tetrahydrofolate + UDP-L-Ara4FN (R07660, EC 2.1.2.13). Catalysed by UDP-4-amino-4-deoxy-L-arabinose formyltransferase / UDP-glucuronic acid dehydrogenase (UDP-4-keto-hexauronic acid decarboxylating): arnA.
(5) UDP-L-Ara4FN <=> Undecaprenyl phosphate alpha-L-Ara4FN. UDP-L-Ara4FN + di-trans,poly-cis-Undecaprenyl phosphate <=> Undecaprenyl phosphate alpha-L-Ara4FN + UDP (R07661, EC 2.4.2.53). Catalysed by undecaprenyl-phosphate 4-deoxy-4-formamido-L-arabinose transferase: arnC (E1B03_18225).
(6) Undecaprenyl phosphate alpha-L-Ara4FN <=> Undecaprenyl phosphate alpha-L-Ara4N. Undecaprenyl phosphate alpha-L-Ara4FN + H2O <=> Undecaprenyl phosphate alpha-L-Ara4N + Formate (R07662, EC 3.5.1.-). Catalysed by undecaprenyl phosphate-alpha-L-ara4FN deformylase: E1B03_18235.

[Pyrimidine deoxyribonucleotide biosynthesis, UDP => dTTP (module M00938, complete in this genome)]
(1) UDP <=> dUDP. Reaction R02018 (nrdA, nrdE, nrdB, nrdF), as in step 7 of module M00053.
(2) dUDP <=> dUTP. Reaction R02331 (E1B03_19555), as in step 8 of module M00053.
(3) dUTP <=> dUMP. dUTP + H2O <=> dUMP + Diphosphate (R02100, EC 3.6.1.23). Catalysed by dUTP diphosphatase: E1B03_25650.
(4) dUMP <=> dTMP. dUMP + 5,10-Methylenetetrahydrofolate <=> Dihydrofolate + dTMP (R02101, EC 2.1.1.45). Catalysed by thymidylate synthase: thyA (E1B03_21455).
(5) dTMP <=> dTDP. ATP + dTMP <=> ADP + dTDP (R02094, EC 2.7.4.9). Catalysed by dTMP kinase: E1B03_10620.
(6) dTDP <=> dTTP. ATP + dTDP <=> ADP + dTTP (R02093, EC 2.7.4.6). Catalysed by nucleoside-diphosphate kinase: E1B03_19555.

[Ornithine biosynthesis, glutamate => ornithine (module M00028, complete in this genome)]
(1) L-Glutamate <=> N-Acetyl-L-glutamate. Acetyl-CoA + L-Glutamate <=> CoA + N-Acetyl-L-glutamate (R00259, EC 2.3.1.1). Catalysed by amino-acid N-acetyltransferase: E1B03_21410.
(2) N-Acetyl-L-glutamate <=> N-Acetyl-L-glutamate 5-phosphate. ATP + N-Acetyl-L-glutamate <=> ADP + N-Acetyl-L-glutamate 5-phosphate (R02649, EC 2.7.2.8). Catalysed by acetylglutamate kinase: argB (E1B03_02205).
(3) N-Acetyl-L-glutamate 5-phosphate <=> N-Acetyl-L-glutamate 5-semialdehyde. N-Acetyl-L-glutamate 5-semialdehyde + Orthophosphate + NADP+ <=> N-Acetyl-L-glutamate 5-phosphate + NADPH + H+ (R03443, EC 1.2.1.38). Catalysed by N-acetyl-gamma-glutamyl-phosphate reductase: argC (E1B03_02200).
(4) N-Acetyl-L-glutamate 5-semialdehyde <=> N-Acetylornithine. N-Acetylornithine + 2-Oxoglutarate <=> N-Acetyl-L-glutamate 5-semialdehyde + L-Glutamate (R02283, EC 2.6.1.11). Catalysed by acetylornithine/N-succinyldiaminopimelate aminotransferase: E1B03_24340.
(5) N-Acetylornithine <=> L-Ornithine. N-Acetylornithine + H2O <=> Acetate + L-Ornithine (R00669, EC 3.5.1.16). Catalysed by acetylornithine deacetylase: argE (E1B03_02195).

[Guanine ribonucleotide biosynthesis, IMP => GDP,GTP (module M00050, complete in this genome)]
(1) IMP <=> Xanthosine 5'-phosphate. IMP + NAD+ + H2O <=> Xanthosine 5'-phosphate + NADH + H+ (R01130, EC 1.1.1.205). Catalysed by IMP dehydrogenase: guaB (E1B03_19480).
(2) Xanthosine 5'-phosphate <=> GMP. ATP + Xanthosine 5'-phosphate + Ammonia <=> AMP + Diphosphate + GMP (R01230, EC 6.3.5.2). Catalysed by GMP synthase (glutamine-hydrolysing): E1B03_19105, guaA (E1B03_19475). Alternatively: ATP + Xanthosine 5'-phosphate + L-Glutamine + H2O <=> AMP + Diphosphate + GMP + L-Glutamate (R01231, EC 6.3.5.2). Catalysed by GMP synthase (glutamine-hydrolysing): E1B03_19105, guaA.
(3) GMP <=> GDP. ATP + GMP <=> ADP + GDP (R00332, EC 2.7.4.8). Catalysed by guanylate kinase: E1B03_25700.
(4) GDP <=> GTP. ATP + GDP <=> ADP + GTP (R00330, EC 2.7.4.6). Catalysed by nucleoside-diphosphate kinase: E1B03_19555.

[Pyrimidine ribonucleotide biosynthesis, UMP => UDP/UTP,CDP/CTP (module M00052, complete in this genome)]
(1) UMP <=> UDP. ATP + UMP <=> ADP + UDP (R00158, EC 2.7.4.22). Catalysed by uridylate kinase: pyrH (E1B03_05355).
(2) UDP <=> UTP. ATP + UDP <=> ADP + UTP (R00156, EC 2.7.4.6). Catalysed by nucleoside-diphosphate kinase: E1B03_19555.
(3) UTP <=> CTP. ATP + UTP + Ammonia <=> ADP + Orthophosphate + CTP (R00571, EC 6.3.4.2). Catalysed by CTP synthase: pyrG (E1B03_21195). Alternatively: ATP + UTP + L-Glutamine + H2O <=> ADP + Orthophosphate + CTP + L-Glutamate (R00573, EC 6.3.4.2). Catalysed by CTP synthase: pyrG.
(4) CTP <=> CDP. ATP + CDP <=> ADP + CTP (R00570, EC 2.7.4.6). Catalysed by nucleoside-diphosphate kinase: E1B03_19555.

[GABA biosynthesis, prokaryotes, putrescine => GABA (module M00136, complete in this genome)]
(1) Putrescine <=> gamma-L-Glutamylputrescine. ATP + L-Glutamate + Putrescine <=> ADP + Orthophosphate + gamma-L-Glutamylputrescine (R07414, EC 6.3.1.11). Catalysed by gamma-glutamylputrescine synthase: E1B03_06255.
(2) gamma-L-Glutamylputrescine <=> gamma-Glutamyl-gamma-aminobutyraldehyde. gamma-L-Glutamylputrescine + H2O + Oxygen <=> gamma-Glutamyl-gamma-aminobutyraldehyde + Ammonia + Hydrogen peroxide (R07415, EC 1.4.3.-). Catalysed by gamma-glutamylputrescine oxidase: E1B03_06235.
(3) gamma-Glutamyl-gamma-aminobutyraldehyde <=> 4-(L-gamma-Glutamylamino)butanoate. gamma-Glutamyl-gamma-aminobutyraldehyde + NAD+ + H2O <=> 4-(L-gamma-Glutamylamino)butanoate + NADH + H+ (R07417, EC 1.2.1.99). Catalysed by 4-(gamma-glutamylamino)butanal dehydrogenase: puuC (E1B03_06240). Alternatively: gamma-Glutamyl-gamma-aminobutyraldehyde + NADP+ + H2O <=> 4-(L-gamma-Glutamylamino)butanoate + NADPH + H+ (R07418, EC 1.2.1.99). Catalysed by 4-(gamma-glutamylamino)butanal dehydrogenase: puuC.
(4) 4-(L-gamma-Glutamylamino)butanoate <=> 4-Aminobutanoate. 4-(L-gamma-Glutamylamino)butanoate + H2O <=> 4-Aminobutanoate + L-Glutamate (R07419, EC 3.5.1.94). Catalysed by gamma-glutamyl-gamma-aminobutyrate hydrolase: puuD (E1B03_06250).

[Glucuronate degradation, glucuronate => pyruvate + glyceraldehyde-3P (module M00061, complete in this genome)]
(1) D-Glucuronate <=> D-Fructuronate (R01482, EC 5.3.1.12). Catalysed by glucuronate isomerase: uxaC (E1B03_12990), uxaC (E1B03_22970).
(2) D-Fructuronate <=> D-Mannonate. D-Mannonate + NAD+ <=> D-Fructuronate + NADH + H+ (R02454, EC 1.1.1.57). Catalysed by fructuronate reductase: E1B03_04105, E1B03_13000, E1B03_24930.
(3) D-Mannonate <=> 2-Dehydro-3-deoxy-D-gluconate. D-Mannonate <=> 2-Dehydro-3-deoxy-D-gluconate + H2O (R05606, EC 4.2.1.8). Catalysed by mannonate dehydratase: uxuA (E1B03_04100), uxuA (E1B03_17845), uxuA (E1B03_24925); mannonate dehydratase: rspA (E1B03_12975).
(4) 2-Dehydro-3-deoxy-D-gluconate <=> 2-Dehydro-3-deoxy-6-phospho-D-gluconate. ATP + 2-Dehydro-3-deoxy-D-gluconate <=> ADP + 2-Dehydro-3-deoxy-6-phospho-D-gluconate (R01541, EC 2.7.1.45). Catalysed by 2-dehydro-3-deoxygluconokinase: E1B03_25100, E1B03_25225.
(5) 2-Dehydro-3-deoxy-6-phospho-D-gluconate <=> Pyruvate + D-Glyceraldehyde 3-phosphate. 2-Dehydro-3-deoxy-6-phospho-D-gluconate <=> D-Glyceraldehyde 3-phosphate + Pyruvate (R05605, EC 4.1.2.14). Catalysed by 2-dehydro-3-deoxyphosphogluconate aldolase / (4S)-4-hydroxy-2-oxoglutarate aldolase: E1B03_15945; 2-dehydro-3-deoxy-phosphogluconate aldolase: E1B03_25875.

[ADP-LDmanHep biosynthesis, sedoheptulose-7P => ADP-LDmanHep (module M00064, complete in this genome)]
(1) Sedoheptulose 7-phosphate <=> D-glycero-beta-D-manno-Heptose 7-phosphate (R05645, EC 5.3.1.28). Catalysed by D-sedoheptulose 7-phosphate isomerase: lpcA (E1B03_05660).
(2) D-glycero-beta-D-manno-Heptose 7-phosphate <=> D-glycero-beta-D-manno-Heptose 1,7-bisphosphate. ATP + D-glycero-beta-D-manno-Heptose 7-phosphate <=> ADP + D-glycero-beta-D-manno-Heptose 1,7-bisphosphate (R05646, EC 2.7.1.167). Catalysed by D-beta-D-heptose 7-phosphate kinase / D-beta-D-heptose 1-phosphate adenosyltransferase: hldE (E1B03_22555).
(3) D-glycero-beta-D-manno-Heptose 1,7-bisphosphate <=> D-glycero-beta-D-manno-Heptose 1-phosphate. D-glycero-beta-D-manno-Heptose 1,7-bisphosphate + H2O <=> D-glycero-beta-D-manno-Heptose 1-phosphate + Orthophosphate (R05647, EC 3.1.3.82). Catalysed by D-glycero-D-manno-heptose 1,7-bisphosphate phosphatase: gmhB (E1B03_05505).
(4) D-glycero-beta-D-manno-Heptose 1-phosphate <=> ADP-D-glycero-beta-D-manno-heptose. ATP + D-glycero-beta-D-manno-Heptose 1-phosphate <=> Diphosphate + ADP-D-glycero-beta-D-manno-heptose (R05644, EC 2.7.7.70). Catalysed by D-beta-D-heptose 7-phosphate kinase / D-beta-D-heptose 1-phosphate adenosyltransferase: hldE.
(5) ADP-D-glycero-beta-D-manno-heptose <=> ADP-L-glycero-beta-D-manno-heptose (R05176, EC 5.1.3.20). Catalysed by ADP-L-glycero-D-manno-heptose 6-epimerase: rfaD (E1B03_25560).

[NAD biosynthesis, aspartate => quinolinate => NAD (module M00115, complete in this genome)]
(1) L-Aspartate <=> Iminoaspartate. L-Aspartate + Oxygen <=> Iminoaspartate + Hydrogen peroxide (R00481, EC 1.4.3.16). Catalysed by L-aspartate oxidase: nadB (E1B03_19870).
(2) Iminoaspartate <=> Quinolinate. Quinolinate + 2 H2O + Orthophosphate <=> Iminoaspartate + Glycerone phosphate (R04292, EC 2.5.1.72). Catalysed by quinolinate synthase: nadA (E1B03_08915).
(3) Quinolinate <=> Nicotinate D-ribonucleotide. Nicotinate D-ribonucleotide + Diphosphate + CO2 <=> Quinolinate + 5-Phospho-alpha-D-ribose 1-diphosphate (R03348, EC 2.4.2.19). Catalysed by nicotinate-nucleotide pyrophosphorylase (carboxylating): nadC (E1B03_05080).
(4) Nicotinate D-ribonucleotide <=> Deamino-NAD+. ATP + Nicotinate D-ribonucleotide <=> Diphosphate + Deamino-NAD+ (R03005, EC 2.7.7.1, 2.7.7.18). Catalysed by nicotinate-nucleotide adenylyltransferase: nadD (E1B03_08360); HTH-type transcriptional regulator, transcriptional repressor of NAD biosynthesis genes: nadR (E1B03_04470).
(5) Deamino-NAD+ <=> NAD+. ATP + Deamino-NAD+ + Ammonia <=> AMP + Diphosphate + NAD+ (R00189, EC 6.3.1.5). Catalysed by NAD+ synthase: nadE (E1B03_11805).

[Pantothenate biosynthesis, valine/L-aspartate => pantothenate (module M00119, complete in this genome)]
(1) L-Valine <=> 3-Methyl-2-oxobutanoic acid. Reaction R01214 (E1B03_01240), as in step 5 of module M00019.
(2) 3-Methyl-2-oxobutanoic acid <=> 2-Dehydropantoate. 5,10-Methylenetetrahydrofolate + 3-Methyl-2-oxobutanoic acid + H2O <=> Tetrahydrofolate + 2-Dehydropantoate (R01226, EC 2.1.2.11). Catalysed by 3-methyl-2-oxobutanoate hydroxymethyltransferase: panB (E1B03_05215).
(3) 2-Dehydropantoate <=> (R)-Pantoate. (R)-Pantoate + NADP+ <=> 2-Dehydropantoate + NADPH + H+ (R02472, EC 1.1.1.169). Catalysed by 2-dehydropantoate 2-reductase: panE (E1B03_06845).
(4) New starting compound: L-Aspartate <=> beta-Alanine. L-Aspartate <=> beta-Alanine + CO2 (R00489, EC 4.1.1.11). Catalysed by aspartate 1-decarboxylase: panD (E1B03_05200).
(5) (R)-Pantoate + beta-Alanine <=> Pantothenate. ATP + (R)-Pantoate + beta-Alanine <=> AMP + Diphosphate + Pantothenate (R02473, EC 6.3.2.1). Catalysed by pantoate--beta-alanine ligase: panC (E1B03_05205).

[Coenzyme A biosynthesis, pantothenate => CoA (module M00120, complete in this genome)]
(1) Pantothenate <=> D-4'-Phosphopantothenate. ATP + Pantothenate <=> ADP + D-4'-Phosphopantothenate (R03018, EC 2.7.1.33). Catalysed by type I pantothenate kinase: coaA (E1B03_02295).
(2) D-4'-Phosphopantothenate <=> (R)-4'-Phosphopantothenoyl-L-cysteine. CTP + D-4'-Phosphopantothenate + L-Cysteine <=> CMP + Diphosphate + (R)-4'-Phosphopantothenoyl-L-cysteine (R04231, EC 6.3.2.5). Catalysed by phosphopantothenoylcysteine decarboxylase / phosphopantothenate---cysteine ligase: coaBC (E1B03_25645).
(3) (R)-4'-Phosphopantothenoyl-L-cysteine <=> Pantetheine 4'-phosphate. (R)-4'-Phosphopantothenoyl-L-cysteine <=> Pantetheine 4'-phosphate + CO2 (R03269, EC 4.1.1.36). Catalysed by phosphopantothenoylcysteine decarboxylase / phosphopantothenate---cysteine ligase: coaBC.
(4) Pantetheine 4'-phosphate <=> Dephospho-CoA. ATP + Pantetheine 4'-phosphate <=> Diphosphate + Dephospho-CoA (R03035, EC 2.7.7.3). Catalysed by pantetheine-phosphate adenylyltransferase: coaD (E1B03_25620).
(5) Dephospho-CoA <=> CoA. ATP + Dephospho-CoA <=> ADP + CoA (R00130, EC 2.7.1.24). Catalysed by dephospho-CoA kinase: coaE (E1B03_05055).

[Biotin biosynthesis, pimeloyl-ACP/CoA => biotin (module M00123, complete in this genome)]
(1) Pimeloyl-[acyl-carrier protein] <=> 8-Amino-7-oxononanoate. Pimeloyl-[acyl-carrier protein] + L-Alanine <=> 8-Amino-7-oxononanoate + Acyl-carrier protein + CO2 (R10124, EC 2.3.1.47). Catalysed by 8-amino-7-oxononanoate synthase: bioF (E1B03_09070).
(2) New starting compound: Pimeloyl-CoA <=> 8-Amino-7-oxononanoate. Pimeloyl-CoA + L-Alanine <=> 8-Amino-7-oxononanoate + CoA + CO2 (R03210, EC 2.3.1.47). Catalysed by 8-amino-7-oxononanoate synthase: bioF.
(3) 8-Amino-7-oxononanoate <=> 7,8-Diaminononanoate. S-Adenosyl-L-methionine + 8-Amino-7-oxononanoate <=> S-Adenosyl-4-methylthio-2-oxobutanoate + 7,8-Diaminononanoate (R03231, EC 2.6.1.62). Catalysed by adenosylmethionine---8-amino-7-oxononanoate aminotransferase: bioA (E1B03_09060).
(4) 7,8-Diaminononanoate <=> Dethiobiotin. ATP + 7,8-Diaminononanoate + CO2 <=> ADP + Orthophosphate + Dethiobiotin (R03182, EC 6.3.3.3). Catalysed by dethiobiotin synthetase: bioD (E1B03_09080), bioD (E1B03_12920).
(5) Dethiobiotin <=> Biotin. Dethiobiotin + Sulfur donor + 2 S-Adenosyl-L-methionine + 2 e- + 2 H+ <=> Biotin + 2 L-Methionine + 2 5'-Deoxyadenosine (R01078, EC 2.8.1.6). Catalysed by biotin synthase: E1B03_09065.

[Ascorbate degradation, ascorbate => D-xylulose-5P (module M00550, complete in this genome)]
(1) Ascorbate <=> L-Ascorbate 6-phosphate. Protein N(pi)-phospho-L-histidine + Ascorbate <=> Protein histidine + L-Ascorbate 6-phosphate (R07671, EC 2.7.1.194). Catalysed by ascorbate PTS system EIIA or EIIAB component: ulaC (E1B03_03510); ascorbate PTS system EIIB component: ulaB (E1B03_03505); ascorbate PTS system EIIC component: ulaA (E1B03_03500).
(2) L-Ascorbate 6-phosphate <=> 3-Dehydro-L-gulonate 6-phosphate. L-Ascorbate 6-phosphate + H2O <=> 3-Dehydro-L-gulonate 6-phosphate (R07677, EC 3.1.1.-). Catalysed by L-ascorbate 6-phosphate lactonase: ulaG (E1B03_03495).
(3) 3-Dehydro-L-gulonate 6-phosphate <=> L-Xylulose 5-phosphate. 3-Dehydro-L-gulonate 6-phosphate + H+ <=> L-Xylulose 5-phosphate + CO2 (R07125, EC 4.1.1.85). Catalysed by 3-dehydro-L-gulonate-6-phosphate decarboxylase: ulaD (E1B03_03515), ulaD (E1B03_25360).
(4) L-Xylulose 5-phosphate <=> L-Ribulose 5-phosphate. L-Ribulose 5-phosphate <=> L-Xylulose 5-phosphate (R03244, EC 5.1.3.22). Catalysed by L-ribulose-5-phosphate 3-epimerase: E1B03_03520, E1B03_25365.
(5) L-Ribulose 5-phosphate <=> D-Xylulose 5-phosphate (R05850, EC 5.1.3.4). Catalysed by L-ribulose-5-phosphate 4-epimerase: E1B03_03525, araD (E1B03_04850), araD (E1B03_25370).

[Galactonate degradation, De Ley-Doudoroff pathway, galactonate => glycerate-3P (module M00552, complete in this genome)]
(1) D-Galactonate <=> 2-Dehydro-3-deoxy-D-galactonate. D-Galactonate <=> 2-Dehydro-3-deoxy-D-galactonate + H2O (R03033, EC 4.2.1.6). Catalysed by galactonate dehydratase: dgoD (E1B03_26105).
(2) 2-Dehydro-3-deoxy-D-galactonate <=> 2-Dehydro-3-deoxy-6-phospho-D-galactonate. ATP + 2-Dehydro-3-deoxy-D-galactonate <=> ADP + 2-Dehydro-3-deoxy-6-phospho-D-galactonate (R03387, EC 2.7.1.58). Catalysed by 2-dehydro-3-deoxygalactonokinase: E1B03_12300, E1B03_26115.
(3) 2-Dehydro-3-deoxy-6-phospho-D-galactonate <=> D-Glyceraldehyde 3-phosphate. 2-Dehydro-3-deoxy-6-phospho-D-galactonate <=> Pyruvate + D-Glyceraldehyde 3-phosphate (R01064, EC 4.1.2.21). Catalysed by 2-dehydro-3-deoxyphosphogalactonate aldolase: E1B03_12305, E1B03_26110.
(4) D-Glyceraldehyde 3-phosphate <=> 3-Phospho-D-glyceroyl phosphate. Reaction R01061 (gapA, gap), as in step 6 of module M00001.
(5) 3-Phospho-D-glyceroyl phosphate <=> 3-Phospho-D-glycerate. Reaction R01512 (E1B03_21895), as in step 7 of module M00001.

[Dissimilatory nitrate reduction, nitrate => ammonia (module M00530, complete in this genome)]
(1) Nitrate <=> Nitrite. Nitrite + Acceptor + H2O <=> Nitrate + Reduced acceptor (R00798, EC 1.7.99.-). Catalysed by nitrate reductase / nitrite oxidoreductase, alpha subunit: E1B03_13455, E1B03_14860; nitrate reductase / nitrite oxidoreductase, beta subunit: narH (E1B03_13460), narH (E1B03_14855); nitrate reductase gamma subunit: narI (E1B03_13470), narI (E1B03_14845); nitrate reductase (cytochrome): napA (E1B03_18015); nitrate reductase (cytochrome), electron transfer subunit: napB (E1B03_18000). Alternatively: Nitrate + Hydroquinone <=> Nitrite + Quinone + H2O (R09497, EC 1.7.5.1). Catalysed by nitrate reductase / nitrite oxidoreductase, alpha subunit: E1B03_13455, E1B03_14860; nitrate reductase / nitrite oxidoreductase, beta subunit: narH; nitrate reductase gamma subunit: narI. Alternatively: 2 Ferrocytochrome + Nitrate <=> 2 Ferricytochrome + Nitrite + H2O (R03071, EC 1.9.6.1). Catalysed by nitrate reductase (cytochrome): napA.
(2) Nitrite <=> Ammonia. Ammonia + 3 NAD+ + 2 H2O <=> Nitrite + 3 NADH + 3 H+ (R00787, EC 1.7.1.15). Catalysed by nitrite reductase (NADH) large subunit: E1B03_24370; nitrite reductase (NADH) small subunit: nirD (E1B03_24375). Alternatively: Ammonia + 2 H2O + 6 Ferricytochrome c <=> Nitrite + 6 Ferrocytochrome c + 6 H+ (R05712, EC 1.7.2.2). Catalysed by nitrite reductase (cytochrome c-552): nrfA (E1B03_02835).

[Galacturonate degradation, bacteria, galacturonate => pyruvate + glyceraldehyde-3P (module M00631, complete in this genome)]
(1) D-Galacturonate <=> D-Tagaturonate (R01983, EC 5.3.1.12). Catalysed by glucuronate isomerase: uxaC.
(2) D-Tagaturonate <=> D-Altronate. D-Altronate + NAD+ <=> D-Tagaturonate + NADH + H+ (R02555, EC 1.1.1.58). Catalysed by tagaturonate reductase: E1B03_04285, E1B03_13180.
(3) D-Altronate <=> 2-Dehydro-3-deoxy-D-gluconate. D-Altronate <=> 2-Dehydro-3-deoxy-D-gluconate + H2O (R01540, EC 4.2.1.7). Catalysed by altronate hydrolase: E1B03_22965.
(4) 2-Dehydro-3-deoxy-D-gluconate <=> 2-Dehydro-3-deoxy-6-phospho-D-gluconate. Reaction R01541 (E1B03_25100, E1B03_25225), as in step 4 of module M00061.
(5) 2-Dehydro-3-deoxy-6-phospho-D-gluconate <=> Pyruvate + D-Glyceraldehyde 3-phosphate. Reaction R05605 (E1B03_15945, E1B03_25875), as in step 5 of module M00061.

[Arginine succinyltransferase pathway, arginine => glutamate (module M00879, complete in this genome)]
(1) L-Arginine <=> N2-Succinyl-L-arginine. Succinyl-CoA + L-Arginine <=> CoA + N2-Succinyl-L-arginine (R00832, EC 2.3.1.109). Catalysed by arginine N-succinyltransferase: astA (E1B03_11770).
(2) N2-Succinyl-L-arginine <=> N2-Succinyl-L-ornithine. N2-Succinyl-L-arginine + 2 H2O <=> N2-Succinyl-L-ornithine + CO2 + 2 Ammonia (R04189, EC 3.5.3.23). Catalysed by succinylarginine dihydrolase: astB (E1B03_11780).
(3) N2-Succinyl-L-ornithine <=> N-Succinyl-L-glutamate 5-semialdehyde. N2-Succinyl-L-ornithine + 2-Oxoglutarate <=> N-Succinyl-L-glutamate 5-semialdehyde + L-Glutamate (R04217, EC 2.6.1.81). Catalysed by succinylornithine aminotransferase: E1B03_11765.
(4) N-Succinyl-L-glutamate 5-semialdehyde <=> N-Succinyl-L-glutamate. N-Succinyl-L-glutamate 5-semialdehyde + NAD+ + H2O <=> N-Succinyl-L-glutamate + NADH + H+ (R05049, EC 1.2.1.71). Catalysed by succinylglutamic semialdehyde dehydrogenase: astD (E1B03_11775).
(5) N-Succinyl-L-glutamate <=> L-Glutamate. N-Succinyl-L-glutamate + H2O <=> L-Glutamate + Succinate (R00411, EC 3.5.1.96). Catalysed by succinylglutamate desuccinylase: astE (E1B03_11785).

[Molybdenum cofactor biosynthesis, GTP => molybdenum cofactor (module M00880, complete in this genome)]
(1) GTP <=> (8S)-3',8-Cyclo-7,8-dihydroguanosine 5'-triphosphate. GTP + S-Adenosyl-L-methionine + Reduced acceptor <=> (8S)-3',8-Cyclo-7,8-dihydroguanosine 5'-triphosphate + 5'-Deoxyadenosine + L-Methionine + Acceptor (R09394, EC 4.1.99.22). Catalysed by GTP 3',8-cyclase: moaA (E1B03_09105).
(2) (8S)-3',8-Cyclo-7,8-dihydroguanosine 5'-triphosphate <=> Precursor Z. (8S)-3',8-Cyclo-7,8-dihydroguanosine 5'-triphosphate + H2O <=> Precursor Z + Diphosphate (R11372, EC 4.6.1.17). Catalysed by cyclic pyranopterin monophosphate synthase: moaC (E1B03_09115).
(3) Precursor Z <=> Molybdopterin. Precursor Z + 2 Thiocarboxy-[sulfur-carrier protein] <=> Molybdopterin + 2 Sulfur-carrier protein (R09395, EC 2.8.1.12). Catalysed by molybdopterin synthase catalytic subunit: moaE (E1B03_09125).
(4) Molybdopterin <=> Adenylated molybdopterin. ATP + Molybdopterin <=> Diphosphate + Adenylated molybdopterin (R09726, EC 2.7.7.75). Catalysed by molybdopterin adenylyltransferase: moaB (E1B03_09110); molybdopterin adenylyltransferase: E1B03_04575.
(5) Adenylated molybdopterin <=> Molybdoenzyme molybdenum cofactor. Adenylated molybdopterin + Molybdate <=> Molybdoenzyme molybdenum cofactor + AMP + H2O (R09735, EC 2.10.1.1). Catalysed by molybdopterin molybdotransferase: moeA (E1B03_09340).

[Adenine ribonucleotide biosynthesis, IMP => ADP,ATP (module M00049, complete in this genome)]
(1) IMP <=> N6-(1,2-Dicarboxyethyl)-AMP. GTP + IMP + L-Aspartate <=> GDP + Orthophosphate + N6-(1,2-Dicarboxyethyl)-AMP (R01135, EC 6.3.4.4). Catalysed by adenylosuccinate synthase: purA (E1B03_03415).
(2) N6-(1,2-Dicarboxyethyl)-AMP <=> AMP. N6-(1,2-Dicarboxyethyl)-AMP <=> Fumarate + AMP (R01083, EC 4.3.2.2). Catalysed by adenylosuccinate lyase: purB.
(3) AMP <=> ADP. ATP + AMP <=> 2 ADP (R00127, EC 2.7.4.3). Catalysed by adenylate kinase: E1B03_07150.
(4) ADP <=> ATP. ATP + NDP <=> ADP + Nucleoside triphosphate (R00331, EC 2.7.4.6). Catalysed by nucleoside-diphosphate kinase: E1B03_19555.

[CMP-KDO biosynthesis, ribulose-5P => CMP-KDO (module M00063, complete in this genome)]
(1) D-Ribulose 5-phosphate <=> D-Arabinose 5-phosphate. D-Arabinose 5-phosphate <=> D-Ribulose 5-phosphate (R01530, EC 5.3.1.13). Catalysed by arabinose-5-phosphate isomerase: kdsD (E1B03_23500).
(2) D-Arabinose 5-phosphate <=> 3-Deoxy-D-manno-octulosonate 8-phosphate. 3-Deoxy-D-manno-octulosonate 8-phosphate + Orthophosphate <=> Phosphoenolpyruvate + D-Arabinose 5-phosphate + H2O (R03254, EC 2.5.1.55). Catalysed by 2-dehydro-3-deoxyphosphooctonate aldolase (KDO 8-P synthase): kdsA (E1B03_14915).
(3) 3-Deoxy-D-manno-octulosonate 8-phosphate <=> 3-Deoxy-D-manno-octulosonate. 3-Deoxy-D-manno-octulosonate 8-phosphate + H2O <=> 3-Deoxy-D-manno-octulosonate + Orthophosphate (R03350, EC 3.1.3.45). Catalysed by 3-deoxy-D-manno-octulosonate 8-phosphate phosphatase (KDO 8-P phosphatase): kdsC (E1B03_23505).
(4) 3-Deoxy-D-manno-octulosonate <=> CMP-3-deoxy-D-manno-octulosonate. CTP + 3-Deoxy-D-manno-octulosonate <=> Diphosphate + CMP-3-deoxy-D-manno-octulosonate (R03351, EC 2.7.7.38). Catalysed by 3-deoxy-manno-octulosonate cytidylyltransferase (CMP-KDO synthetase): kdsB (E1B03_09730).

[Histidine degradation, histidine => N-formiminoglutamate => glutamate (module M00045, complete in this genome)]
(1) L-Histidine <=> Urocanate. L-Histidine <=> Urocanate + Ammonia (R01168, EC 4.3.1.3). Catalysed by histidine ammonia-lyase: hutH (E1B03_09050).
(2) Urocanate <=> 4-Imidazolone-5-propanoate. 4-Imidazolone-5-propanoate <=> Urocanate + H2O (R02914, EC 4.2.1.49). Catalysed by urocanate hydratase: hutU (E1B03_09045).
(3) 4-Imidazolone-5-propanoate <=> N-Formimino-L-glutamate. 4-Imidazolone-5-propanoate + H2O <=> N-Formimino-L-glutamate (R02288, EC 3.5.2.7). Catalysed by imidazolonepropionase: E1B03_09030.
(4) N-Formimino-L-glutamate <=> N-Formyl-L-glutamate. Reaction R02286. No gene is listed for this step.
(5) N-Formyl-L-glutamate <=> L-Glutamate. Reaction R00525. No gene is listed for this step.
  Alternative to steps 4-5: N-Formimino-L-glutamate <=> L-Glutamate. N-Formimino-L-glutamate + H2O <=> L-Glutamate + Formamide (R02285, EC 3.5.3.8). Catalysed by formiminoglutamase: E1B03_09035.

[Assimilatory sulfate reduction, sulfate => H2S (module M00176, complete in this genome)]
(1) Sulfate <=> Adenylyl sulfate. ATP + Sulfate <=> Diphosphate + Adenylyl sulfate (R00529, EC 2.7.7.4). Catalysed by sulfate adenylyltransferase subunit 1: cysN (E1B03_21075); sulfate adenylyltransferase subunit 2: cysD (E1B03_21080).
(2) Adenylyl sulfate <=> 3'-Phosphoadenylyl sulfate. ATP + Adenylyl sulfate <=> ADP + 3'-Phosphoadenylyl sulfate (R00509, EC 2.7.1.25). Catalysed by adenylylsulfate kinase: cysC (E1B03_21070).
(3) 3'-Phosphoadenylyl sulfate <=> Sulfite. Thioredoxin + 3'-Phosphoadenylyl sulfate <=> Thioredoxin disulfide + Sulfite + Adenosine 3',5'-bisphosphate (R02021, EC 1.8.4.8). Catalysed by phosphoadenosine phosphosulfate reductase: cysH (E1B03_21090).
(4) Sulfite <=> Hydrogen sulfide. Hydrogen sulfide + 3 NADP+ + 3 H2O <=> Sulfite + 3 NADPH + 3 H+ (R00858, EC 1.8.1.2). Catalysed by sulfite reductase (NADPH) flavoprotein alpha-component: cysJ (E1B03_21105); sulfite reductase (NADPH) hemoprotein beta-component: cysI (E1B03_21100).

[Glycine cleavage system (module M00621, complete in this genome)]
(1) Glycine + Lipoylprotein <=> [Protein]-S8-aminomethyldihydrolipoyllysine + CO2 (R03425, EC 1.4.4.2). Catalysed by glycine cleavage system P protein (glycine dehydrogenase): gcvP (E1B03_21785).
(2) [Protein]-S8-aminomethyldihydrolipoyllysine + Tetrahydrofolate <=> Dihydrolipoylprotein + 5,10-Methylenetetrahydrofolate + Ammonia (R04125, EC 2.1.2.10). Catalysed by glycine cleavage system T protein (aminomethyltransferase): gcvT (E1B03_21795).
(3) Dihydrolipoylprotein <=> Lipoylprotein. Dihydrolipoylprotein + NAD+ <=> Lipoylprotein + NADH + H+ (R03815, EC 1.8.1.4). Catalysed by dihydrolipoyl dehydrogenase: lpdA.
(4) From the substrate of step 2: Glycine + Tetrahydrofolate <=> Ammonia + 5,10-Methylenetetrahydrofolate. Glycine + Tetrahydrofolate + NAD+ <=> 5,10-Methylenetetrahydrofolate + Ammonia + CO2 + NADH + H+ (R01221, EC 1.4.1.27). Catalysed by glycine cleavage system P protein (glycine dehydrogenase): gcvP; dihydrolipoyl dehydrogenase: lpdA; glycine cleavage system T protein (aminomethyltransferase): gcvT; glycine cleavage system H protein: gcvH (E1B03_21790).

[Galactose degradation, Leloir pathway, galactose => alpha-D-glucose-1P (module M00632, complete in this genome)]
(1) D-Galactose <=> alpha-D-Galactose (R10619, EC 5.1.3.3). Catalysed by aldose 1-epimerase: E1B03_01765, galM (E1B03_08945), E1B03_19685.
(2) alpha-D-Galactose <=> alpha-D-Galactose 1-phosphate. ATP + alpha-D-Galactose <=> ADP + alpha-D-Galactose 1-phosphate (R01092, EC 2.7.1.6). Catalysed by galactokinase: galK (E1B03_08950).
(3) alpha-D-Galactose 1-phosphate + UDP-glucose <=> UDP-alpha-D-galactose + D-Glucose 1-phosphate. UDP-glucose + alpha-D-Galactose 1-phosphate <=> D-Glucose 1-phosphate + UDP-alpha-D-galactose (R00955, EC 2.7.7.12). Catalysed by UDPglucose--hexose-1-phosphate uridylyltransferase: galT (E1B03_08955).
(4) UDP-alpha-D-galactose <=> UDP-glucose. UDP-glucose <=> UDP-alpha-D-galactose (R00291, EC 5.1.3.2). Catalysed by UDP-glucose 4-epimerase: galE (E1B03_08960), galE (E1B03_20300).

[Leucine biosynthesis, 2-oxoisovalerate => 2-oxoisocaproate (module M00432, complete in this genome)]
(1) 3-Methyl-2-oxobutanoic acid + Acetyl-CoA <=> alpha-Isopropylmalate. alpha-Isopropylmalate + CoA <=> Acetyl-CoA + 3-Methyl-2-oxobutanoic acid + H2O (R01213, EC 2.3.3.13). Catalysed by 2-isopropylmalate synthase: leuA (E1B03_04920).
